2702.329 (emmamglass/bacterialvaginosis_interactions): Transport
Organism: Gardnerella vaginalis
64 reactions.
The model file names no subsystems; reactions are grouped by the subsystem or pathway that their identifiers have in BiGG, VMH, KEGG or MetaCyc, so a group may be only a fragment of its pathway.

1. fatty acid peroxisomal transport via ABC system
   Tetradecenoyl-CoA [extracellular] + H2O [extracellular] + ATP [cytosol] ⇌ Tetradecenoyl-CoA [cytosol] + ADP [cytosol] + Phosphate [cytosol] + H+ [cytosol]

2. manganese transport in via proton symport, EC 2.A.55.-.-
   Mn2+ [extracellular] + H+ [extracellular] ⇌ Mn2+ [cytosol] + H+ [cytosol]

3. Fe (III) Reductase (methylmenaquinone 7: 2H per 2 e-)
   2 fe3 [extracellular] + methymenaquinol 7 [extracellular] ⇌ 2 Fe2+ [cytosol] + methylmenaquinone 7 [cytosol] + 2 H+ [cytosol]

4. Sulfite Reductase (methylmenaquinone)
   Sulfite [extracellular] + 3 methymenaquinol 7 [extracellular] ⇌ 3 H2O [cytosol] + H2S [cytosol] + 3 methylmenaquinone 7 [cytosol]

5. Co(III) Reductase: S. oneidensis
   2 Co3+ [extracellular] + methymenaquinol 7 [extracellular] ⇌ 2 H+ [cytosol] + 2 Co2+ [cytosol] + methylmenaquinone 7 [cytosol]

6. cobalt (Co+2) transport out via proton antiport (periplasm)
   H+ [extracellular] + Co2+ [extracellular] ⇌ H+ [cytosol] + Co2+ [cytosol]

7. Tetrathionate Reductase
   Tetrathionate [extracellular] + methymenaquinol 7 [extracellular] ⇌ 2 H2S2O3 [cytosol] + methylmenaquinone 7 [cytosol]

8. Dipeptide transport (ala-gln)
   L-ala-L-gln [extracellular] ⇌ L-ala-L-gln [cytosol]

9. Trans-Rxnavi-26433.Ce.Brachyexp.Cpd0-1133_Cpd0-1133
   Celloheptaose [extracellular] ⇌ Celloheptaose [cytosol]

10. malate/oxaloacetate shuttle
   L-Malate [extracellular] + Oxaloacetate [extracellular] ⇌ Oxaloacetate [cytosol] + L-Malate [cytosol]

11. JM_Cre_733
   Oxaloacetate [extracellular] + H+ [extracellular] + Citrate [extracellular] ⇌ Oxaloacetate [cytosol] + H+ [cytosol] + Citrate [cytosol]

12. D-alanyl-D-alanine (DalaDala) transport via diffusion (extracellular to periplasm)
   Ala-Ala [extracellular] ⇌ Ala-Ala [cytosol]

13. Chloride/Proton Antiport
   2 Cl- [extracellular] + H+ [extracellular] ⇌ H+ [cytosol] + 2 Cl- [cytosol]

14. squalene endoplamic reticular transport
   Supraene [extracellular] ⇌ Supraene [cytosol]

15. dAMP transport via diffusion (extracellular to periplasm)
   dAMP [extracellular] ⇌ dAMP [cytosol]

16. electrogenic potassium:proton antiport
   2 H+ [extracellular] + K+ [extracellular] ⇌ 2 H+ [cytosol] + K+ [cytosol]

17. Dipeptide transport (ala-leu)
   L-ala-L-leu [extracellular] ⇌ L-ala-L-leu [cytosol]

18. Transport of dethiobiotin, mitochondrial
   Dethiobiotin [extracellular] ⇌ Dethiobiotin [cytosol]

19. fatty acid peroxisomal transport
   tetracosanoate [extracellular] ⇌ tetracosanoate [cytosol]

20. catechol transport via diffusion ( periplasm)
   Catechol [extracellular] ⇌ Catechol [cytosol]

21. Acyl-[acyl-carrier-protein] transporter, mitochondrial
   hexadecanoyl-acp [extracellular] ⇌ hexadecanoyl-acp [cytosol]

22. calcium transport in/out via proton antiporter, EC 2.A.19.-.-
   Ca2+ [extracellular] + H+ [extracellular] ⇌ Ca2+ [cytosol] + H+ [cytosol]

23. -
   Malonyl-CoA [extracellular] ⇌ Malonyl-CoA [cytosol]

24. Dipeptide transport (met-ala)
   L-met-L-ala [extracellular] ⇌ L-met-L-ala [cytosol]

25. L-Prolinylglycine transport via diffusion (extracellular to periplasm)
   L-Prolinylglycine [extracellular] ⇌ L-Prolinylglycine [cytosol]

26. magnesium (Mg+2) transport in/out via proton antiport (periplasm)
   2 H+ [extracellular] + Mg [extracellular] ⇌ 2 H+ [cytosol] + Mg [cytosol]

27. TRANS-RXN0-478.cp
   Selenate [extracellular] + H2O [extracellular] + ATP [cytosol] ⇌ ADP [cytosol] + Phosphate [cytosol] + H+ [cytosol] + Selenate [cytosol]

28. UDP-N-acetyl-D-glucosamine transport via diffusion (extracellular to periplasm)
   UDP-N-acetylglucosamine [extracellular] ⇌ UDP-N-acetylglucosamine [cytosol]

29. TRANS-RXN0-480.cp
   Selenocysteine [extracellular] ⇌ Selenocysteine [cytosol]

30. Quinolinate reversible mitochondrial transport
   Quinolinate [extracellular] ⇌ Quinolinate [cytosol]

31. Acyl-[acyl-carrier-protein] transporter, mitochondrial
   Acetyl-ACP [extracellular] ⇌ Acetyl-ACP [cytosol]

32. 3Mop Reversible Trasport
   3MOP [extracellular] ⇌ 3MOP [cytosol]

33. TRANS-RXN0-479.cp
   Selenite [extracellular] + H2O [extracellular] + ATP [cytosol] ⇌ ADP [cytosol] + Phosphate [cytosol] + H+ [cytosol] + Selenite [cytosol]

34. sphinganine 1-phosphate endoplasmic reticular transport
   Sphinganine 1-phosphate [extracellular] ⇌ Sphinganine 1-phosphate [cytosol]

35. all-trans-Octaprenyl diphosphate
   Farnesylfarnesylgeraniol [extracellular] ⇌ Farnesylfarnesylgeraniol [cytosol]

36. sulfate transport exchange via proton symport
   H+ [extracellular] + Sulfite [extracellular] ⇌ H+ [cytosol] + Sulfite [cytosol]

37. Light_rxn_1
   2 NADPH [cytosol] + O2 [cytosol] + 14 H+ [cytosol] → 2 H2O [extracellular] + 2 NADP [cytosol] + 12 H+ [extracellular]

38. Dipeptide transport (ala-his)
   L-ala-L-his [extracellular] ⇌ L-ala-L-his [cytosol]

39. Mitochondrial thiamine pyrophosphate carrier 1
   TPP [extracellular] ⇌ TPP [cytosol]

40. LalaDgluMdapDala (pentapeptide) transport via diffusion (extracellular to periplasm)
   L-alanine-D-glutamate-meso-2,6-diaminoheptanedioate-D-alanine [extracellular] ⇌ L-alanine-D-glutamate-meso-2,6-diaminoheptanedioate-D-alanine [cytosol]

41. farnesyl diphosphate transport (mitochondrial)
   Farnesyldiphosphate [extracellular] ⇌ Farnesyldiphosphate [cytosol]

42. glycerophoglycerol transport via diffusion (extracellular to periplasm)
   Glycerophosphoglycerol [extracellular] ⇌ Glycerophosphoglycerol [cytosol]

43. 5-Methyltetrahydrofolate mitochondrial transport via diffusion
   5-Methyltetrahydrofolate [extracellular] ⇌ 5-Methyltetrahydrofolate [cytosol]

44. Fructoselysine transport via proton symport (periplasm)
   fructoselysine [extracellular] + H+ [extracellular] ⇌ H+ [cytosol] + fructoselysine [cytosol]

45. Intracellular_FADH2_transport
   FADH2 [extracellular] ⇌ FADH2 [cytosol]

46. 3-methyl-2-oxobutanoate transport, diffusion, mitochondrial
   3-Methyl-2-oxobutanoate [extracellular] ⇌ 3-Methyl-2-oxobutanoate [cytosol]

47. Cotransport of L-cysteine and H+
   2 H+ [extracellular] + 2 L-Cysteine [extracellular] ⇌ 2 H+ [cytosol] + 2 L-Cysteine [cytosol]

48. Cotransport of L-alanine and H+
   2 L-Alanine [extracellular] + 2 H+ [extracellular] ⇌ 2 L-Alanine [cytosol] + 2 H+ [cytosol]

49. Trans-Rxnbwi-115637.Ce.Maizeexp.Trp_Trp, EC 2.A.3.1.-
   L-Tryptophan [extracellular] + H+ [extracellular] ⇌ L-Tryptophan [cytosol] + H+ [cytosol]

50. Trans-Rxnbwi-115637.Ce.Maizeexp.Tyr_Tyr, EC 2.A.3.1.-
   L-Tyrosine [extracellular] + H+ [extracellular] ⇌ H+ [cytosol] + L-Tyrosine [cytosol]

51. aspartate-glutamate peroxisomal shuttle
   L-Glutamate [extracellular] + L-Aspartate [extracellular] ⇌ L-Glutamate [cytosol] + L-Aspartate [cytosol]

52. -
   L-Glutamate [extracellular] + L-Proline [extracellular] ⇌ L-Glutamate [cytosol] + L-Proline [cytosol]

53. Cotransport of L-histidine and H+
   2 H+ [extracellular] + 2 L-Histidine [extracellular] ⇌ 2 H+ [cytosol] + 2 L-Histidine [cytosol]

54. Asparagine/Na+ symporter
   L-Asparagine [extracellular] + Na+ [extracellular] ⇌ L-Asparagine [cytosol] + Na+ [cytosol]

55. Cotransport of L-phenylalanine and H+
   2 L-Phenylalanine [extracellular] + 2 H+ [extracellular] ⇌ 2 L-Phenylalanine [cytosol] + 2 H+ [cytosol]

56. sodium independent glutamine/arginine exchange
   L-Arginine [extracellular] + L-Glutamine [extracellular] ⇌ L-Arginine [cytosol] + L-Glutamine [cytosol]

57. L-Lysine Transport Out Via Proton Antiport Reversible
   L-Lysine [extracellular] + H+ [extracellular] ⇌ L-Lysine [cytosol] + H+ [cytosol]

58. Trans-Rxnbwi-115637.Ce.Maizeexp.Ile_Ile
   H+ [extracellular] + L-Isoleucine [extracellular] ⇌ H+ [cytosol] + L-Isoleucine [cytosol]

59. Cotransport of L-leucine and H+
   2 H+ [extracellular] + 2 L-Leucine [extracellular] ⇌ 2 H+ [cytosol] + 2 L-Leucine [cytosol]

60. Cotransport of L-methionine and H+
   2 L-Methionine [extracellular] + 2 H+ [extracellular] ⇌ 2 L-Methionine [cytosol] + 2 H+ [cytosol]

61. Cotransport of L-glycine and H+
   2 Glycine [extracellular] + 2 H+ [extracellular] ⇌ 2 Glycine [cytosol] + 2 H+ [cytosol]

62. Cotransport of L-serine and H+
   2 L-Serine [extracellular] + 2 H+ [extracellular] ⇌ 2 L-Serine [cytosol] + 2 H+ [cytosol]

63. L-threonine  via sodium symport (periplasm)
   L-Threonine [extracellular] + Na+ [extracellular] ⇌ L-Threonine [cytosol] + Na+ [cytosol]

64. Trans-Rxnbwi-115362.Ce.Maizeexp.Val_Val
   L-Valine [extracellular] ⇌ L-Valine [cytosol]